One subsystem of Model Exported from COBRA Toolbox (emilpaulitz/PCM), a genome-scale metabolic model of an organism or community that the file does not name: 10 reactions and 5 genes.

reaction | equation | compartment | EC | gene rule | PMID
sulfite:oxygen oxidoreductase | H2O, water + O2, oxygen + Sulfite + 0.447799 prot_standard → Hydrogen peroxide + Sulfate | chloroplast | 1.8.3.1 | - | -
O3-acetyl-L-serine:hydrogen-sulfide 2-amino-2-carboxyethyltransferase; | O-Acetyl-L-serine + Hydrosulfide + 0.0413889 prot_G00532 → Acetate + Cysteine | chloroplast | 2.5.1.47 | ATTsu_0_2G42890 | -
3'-phospho-5'-adenylyl sulfate 3'-phosphohydrolase | H2O, water + 3'-Phosphoadenylyl sulfate + 0.447799 prot_standard → Orthophosphate + 4 H+, proton + Adenosine 5-phosphosulfate | chloroplast | 3.1.3.7 | - | -
ATP:adenylylsulfate 3'-phosphotransferase | Adenosine 5-triphosphate + 3 H+, proton + Adenosine 5-phosphosulfate + 0.165483 prot_Q43295 → Adenosine 5-diphosphate + 3'-Phosphoadenylyl sulfate | chloroplast | 2.7.1.25 | At2g14750 | -
ATP:adenylylsulfate 3'-phosphotransferase | Adenosine 5-triphosphate + 3 H+, proton + Adenosine 5-phosphosulfate + 0.17765 prot_O49196 → Adenosine 5-diphosphate + 3'-Phosphoadenylyl sulfate | chloroplast | 2.7.1.25 | At4g39940 | -
ATP:adenylylsulfate 3'-phosphotransferase | Adenosine 5-triphosphate + 3 H+, proton + Adenosine 5-phosphosulfate + 0.18925 prot_Q84JF0 → Adenosine 5-diphosphate + 3'-Phosphoadenylyl sulfate | chloroplast | 2.7.1.25 | At5g67520 | -
O4-succinyl-L-homoserine:hydrogen sulfide S-(3-amino-3-carboxypropyl)transferase; | H+, proton + O-Succinyl-L-homoserine + Hydrosulfide + 0.447799 prot_standard → Succinate + Homocysteine | chloroplast | 2.5.1.48 | - | -
succinyl-CoA:L-homoserine O-succinyltransferase | H+, proton + Succinyl-CoA + Homoserine + 0.447799 prot_standard → O-Succinyl-L-homoserine + CoA | chloroplast | 2.3.1.46 | - | -
succinyl-CoA:L-homoserine O-succinyltransferase (reversible) | O-Succinyl-L-homoserine + CoA + 0.447799 prot_standard → H+, proton + Succinyl-CoA + Homoserine | chloroplast | 2.3.1.46 | - | -
adenylylsulfate sulfohydrolase | H2O, water + Adenosine 5-phosphosulfate + 0.0915814 prot_Q8GUN2 → Adenosine 5-monophosphate + 2 H+, proton + Sulfate | chloroplast | 3.6.2.1 | At3g56490 | -

Genes: At2g14750, At4g39940, At5g67520, At3g56490, ATTsu_0_2G42890

Subsystem: Sulfur metabolism